AGORA 1.03 Eubacterium brachy ATCC 33089: Purine catabolism
Organism: Eubacterium brachy ATCC 33089
9 reactions and 5 genes.

1. 5aizc decarboxylase
   5-amino-1-(5-phospho-D-ribosyl)imidazole-4-carboxylate + H+ → 5-amino-1-(5-phospho-D-ribosyl)imidazole + CO2  (cytosol)
   Genes: (unknown gene and g.209880.CDS.144) or g.209880.CDS.144

2. adenosine hydrolase, EC 3.2.2.1, 3.2.2.7, 3.2.2.8
   Adenosine + H2O → Adenine + D-ribose  (cytosol)
   Genes: g.209880.CDS.213

3. Purine-Nucleoside Phosphorylase (Deoxyadenosine), EC 2.4.2.1
   2-deoxyadenosine + phosphate ⇌ 2-Deoxy-D-ribose 1-phosphate + Adenine  (cytosol)
   Genes: g.209880.CDS.28

4. Purine-Nucleoside Phosphorylase (Deoxyguanosine), EC 2.4.2.1, 2.4.2.4
   Deoxyguanosine + phosphate ⇌ 2-Deoxy-D-ribose 1-phosphate + Guanine  (cytosol)
   Genes: g.209880.CDS.28

5. Purine-Nucleoside Phosphorylase (Deoxyinosine), EC 2.4.2.1, 2.4.2.4
   Deoxyinosine + phosphate ⇌ 2-Deoxy-D-ribose 1-phosphate + Hypoxanthine  (cytosol)
   Genes: g.209880.CDS.28

6. Purine-Nucleoside Phosphorylase (Inosine), EC 2.4.2.1, 2.4.2.15
   Inosine + phosphate ⇌ Hypoxanthine + alpha-D-Ribose 1-phosphate  (cytosol)
   Genes: g.209880.CDS.28

7. Purine-Nucleoside Phosphorylase (Guanosine), EC 2.4.2.1, 2.4.2.15
   Guanosine + phosphate ⇌ Guanine + alpha-D-Ribose 1-phosphate  (cytosol)
   Genes: g.209880.CDS.28

8. 5-Nucleotidase (IMP), EC 3.1.3.5, 3.1.3.99
   H2O + IMP → Inosine + phosphate  (cytosol)
   Genes: g.209880.CDS.179

9. Xanthine phosphoribosyltransferase, reversible
   Diphosphate + Xanthosine 5-phosphate ⇌ 5-Phospho-alpha-D-ribose 1-diphosphate + Xanthine  (cytosol)
   Genes: g.209880.CDS.264

Genes: g.209880.CDS.144, g.209880.CDS.213, g.209880.CDS.179, g.209880.CDS.28, g.209880.CDS.264